Biosynthesis of ansamycins in Pyrolobus fumarii (strain DSM 11204 / 1A)
Subsystem of Path2Models BMID000000140676, a genome-scale metabolic model of Pyrolobus fumarii (strain DSM 11204 / 1A). It holds 1 reaction and 2 genes.
The model assigns no subsystems; reactions are grouped by the KEGG pathway of their KEGG reaction, so a group may be only a fragment of its pathway. Arrows are two-way because the pipeline did not curate directions.

1. sedoheptulose-7-phosphate:D-glyceraldehyde-3-phosphate glycolaldehydetransferase (MNXR60191_i), EC 2.2.1.-, 2.2.1.1
   sedoheptulose 7-phosphate(2-) + 1-deoxy-1-imino-D-erythrose 4-phosphate <=> 3-amino-3-deoxy-D-fructose 6-phosphate + D-ribose 5-phosphate  (intracellular)
   Genes: PYRFU_RS07230 or PYRFU_RS07235
   KEGG R06590

Genes: PYRFU_RS07230, PYRFU_RS07235